B_longum_NCC2705 (cumbof/muODE): L-lactaldehyde degradation (anaerobic)
Organism: an organism or community that the file does not name
4 reactions and 1 gene.

reaction | equation | compartment | EC | gene rule | PMID
rxn01305_c0: 1,2-Ethanediol:NAD+ oxidoreductase | NAD + 1,2-Ethanediol ⇌ H+ + NADH + Glycolaldehyde | cytosol | 1.1.1.77 | NC_004307_2_1693 | -
rxn01615_c0: Propane-1,2-diol:NAD+ oxidoreductase | NAD + 1,2-Propanediol ⇌ H+ + NADH + L-Lactaldehyde | cytosol | 1.1.1.77 | NC_004307_2_1693 | -
rxn15317_c0: (S)-Propane-1,2-diol:NAD+ oxidoreductase | NAD + (2S)-propane-1,2-diol ⇌ H+ + NADH + L-Lactaldehyde | cytosol | 1.1.1.77 | NC_004307_2_1693 | -
rxn02209_c0: (R)-Propane-1,2-diol:NAD+ oxidoreductase | NAD + (R)-1,2-Propanediol ⇌ H+ + NADH + D-Lactaldehyde | cytosol | 1.1.1.77 | NC_004307_2_1693 | -